One subsystem of allOutput (diCenzo-GC/S_meliloti_pSymA_swapping), a genome-scale metabolic model of an organism or community that the file does not name: 33 reactions and 66 genes.
The model file names no subsystems; reactions are grouped by the subsystem or pathway that their identifiers have in BiGG, VMH, KEGG or MetaCyc, so a group may be only a fragment of its pathway.

1. ATP:L-aspartate 4-phosphotransferase, EC 2.7.2.4
   H+ + ATP + L-Aspartate <-> ADP + 4-Phospho-L-aspartate  (cytosol)
   Genes: smc02438 or (smc02438)

2. L-Aspartate-4-semialdehyde:NADP+ oxidoreductase (phosphorylating), EC 1.2.1.11
   NADPH + 4-Phospho-L-aspartate -> NADP + Phosphate + L-Aspartate4-semialdehyde  (cytosol)
   Genes: smc04410 or (smc04410)

3. L-Homoserine:NAD+ oxidoreductase, EC 1.1.1.3
   NAD + L-Homoserine <-> NADH + H+ + L-Aspartate4-semialdehyde  (cytosol)
   Genes: smc00293 or (smc00293)

4. L-Homoserine:NADP+ oxidoreductase, EC 1.1.1.3
   NADP + L-Homoserine <-> NADPH + H+ + L-Aspartate4-semialdehyde  (cytosol)
   Genes: smc00293 or (smc00293)

5. L-2,4-diaminobutyrate:2-oxoglutarate 4-aminotransferase, EC 2.6.1.-, 2.6.1.76
   L-Glutamate + L-Aspartate4-semialdehyde <-> 2-Oxoglutarate + L-2,4-Diaminobutyrate  (cytosol)
   Genes: Annotated_BL225C.CDS.10882

6. 3-Phosphoserine:2-oxoglutarate aminotransferase, EC 2.6.1.52
   2-Oxoglutarate + phosphoserine <-> L-Glutamate + 3-Phosphonooxypyruvate  (cytosol)
   Genes: smc00640 or (smc00640)

7. 3-Phospho-D-glycerate:NAD+ 2-oxidoreductase, EC 1.1.1.95
   NAD + 3-Phosphoglycerate <-> NADH + H+ + 3-Phosphonooxypyruvate  (cytosol)
   Genes: (smc04462 or Annotated_BL225C.CDS.10616 or smc01622 or Annotated_BL225C.CDS.13260 or Annotated_BL225C.CDS.10977 or smc02045 or smc02828 or Annotated_BL225C.CDS.11947 or smc00641 or Annotated_BL225C.CDS.11749) or ((smc04462 or smc01622 or (smb20113) or smc02045 or smc02828 or smc00641))

8. L-2,4-diaminobutanoate carboxy-lyase, EC 4.1.1.86
   H+ + L-2,4-Diaminobutyrate <-> CO2 + 1,3-Propanediamine  (cytosol)
   Genes: Annotated_BL225C.CDS.10883

9. L-O-Phosphoserine phosphohydrolase, EC 3.1.3.3
   H2O + phosphoserine -> H+ + Phosphate + L-Serine  (cytosol)
   Genes: smc01494 or (smc01494)

10. L-serine ammonia-lyase, EC 4.2.1.13, 4.3.1.17, 4.3.1.19
   L-Serine -> Pyruvate + NH3  (cytosol)
   Genes: smc01256 or (smc01256)

11. L-Serine:pyruvate aminotransferase, EC 2.6.1.51
   Pyruvate + L-Serine <-> L-Alanine + Hydroxypyruvate  (cytosol)
   Genes: Annotated_BL225C.CDS.11832 and Annotated_BL225C.CDS.11832

12. D-Glycerate:NADP+ 2-oxidoreductase, EC 1.1.1.26, 1.1.1.29, 1.1.1.81
   NAD + Glycerate <-> NADH + H+ + Hydroxypyruvate  (cytosol)
   Genes: (smc04389 or Annotated_BL225C.CDS.13549 or Annotated_BL225C.CDS.11784) or ((smc04389 or (smb20678)))

13. D-Glycerate:NADP+ 2-oxidoreductase, EC 1.1.1.26, 1.1.1.29, 1.1.1.81
   NAD + Glycerate <-> NADH + H+ + Hydroxypyruvate  (cytosol)
   Genes: ((smc00340 or smc02849 or smc01943 or Annotated_BL225C.CDS.12864) or ((smc04389 or (smb20678)))) or ((smc04389 or (smb20678)))

14. D-Glycerate:NADP+ 2-oxidoreductase, EC 1.1.1.79, 1.1.1.81
   NADP + Glycerate <-> NADPH + H+ + Hydroxypyruvate  (cytosol)
   Genes: (smc00340 or smc02849 or smc01943 or Annotated_BL225C.CDS.12864) or ((smc00340 or smc02849 or smc01943 or (smb20535)))

15. 5,10-Methylenetetrahydrofolate:glycine hydroxymethyltransferase, EC 2.1.2.1
   5-10-Methylenetetrahydrofolate + H2O + Glycine <-> Tetrahydrofolate + L-Serine  (cytosol)
   Genes: (smc01770) or ((smc01770))

16. L-Serine hydro-lyase (adding indoleglycerol-phosphate), EC 4.2.1.20
   L-Serine + Indoleglycerol phosphate -> H2O + L-Tryptophan + Glyceraldehyde3-phosphate  (cytosol)
   Genes: (smc02765 and smc02766) or ((smc02765 and smc02766))

17. S-aminomethyldihydrolipoylprotein:(6S)-tetrahydrofolate, EC 2.1.2.10
   Tetrahydrofolate + S-Aminomethyldihydrolipoylprotein -> 5-10-Methylenetetrahydrofolate + NH3 + Dihydrolipolprotein  (cytosol)
   Genes: (smc02048 and smc02047) or ((smc02048 and smc02047))

18. dihydrolipoylprotein:NAD+ oxidoreductase, EC 1.8.1.4
   NAD + Dihydrolipolprotein <-> NADH + H+ + Lipoylprotein  (cytosol)
   Genes: (smc02048 and smc02049) or ((smc02048 and smc02049))

19. glycine:lipoylprotein oxidoreductase (decarboxylating and, EC 1.4.4.2
   H+ + Glycine + Lipoylprotein -> CO2 + S-Aminomethyldihydrolipoylprotein  (cytosol)
   Genes: smc02049 or (smc02049)

20. Sarcosine:oxygen oxidoreductase (demethylating), EC 1.5.3.1
   H2O + O2 + Sarcosine -> H2O2 + Glycine + Formaldehyde  (cytosol)
   Genes: (smc03931 and smc03933) or ((smc03931 and smc03933))

21. Aminoacetic acid:oxygen oxidoreductase (deaminating), EC 1.4.3.19, 1.4.3.2, 1.4.3.3
   H2O + O2 + Glycine -> H2O2 + Glyoxalate + NH3  (cytosol)
   Genes: (Annotated_BL225C.CDS.12230 or Annotated_BL225C.CDS.13413) or (((smb20877) or (smb20616)) or (Annotated_BL225C.CDS.10779 or Annotated_BL225C.CDS.3961))

22. Succinyl-CoA:glycine C-succinyl-transferase(decarboxylating), EC 2.3.1.29
   Acetyl-CoA + Glycine <-> CoA + L-2-Amino-acetoacetate  (cytosol)
   Genes: smc01565 or (smc01565)

23. L-Threonine:NAD+ oxidoreductase, EC 1.1.1.103
   NAD + L-Threonine <-> NADH + H+ + L-2-Amino-acetoacetate  (cytosol)
   Genes: smc01564 or (smc01564)

24. L-Threonine acetaldehyde-lyase, EC 4.1.2.5
   L-Threonine <-> Glycine + Acetaldehyde  (cytosol)
   Genes: smc04029 or (smc04029)

25. Succinyl-CoA:glycine C-succinyl-transferase(decarboxylating), EC 2.3.1.37
   H+ + Glycine + Succinyl-CoA -> CoA + CO2 + 5-Aminolevulinate  (cytosol)
   Genes: smc03104 or (smc03104 or (Annotated_BL225C.CDS.10643))

26. ATP:L-homoserine O-phosphotransferase, EC 2.7.1.39
   ATP + L-Homoserine <-> ADP + O-Phospho-L-homoserine  (cytosol)
   Genes: (Annotated_BL225C.CDS.5436 or smc00017) or ((smc00017))

27. O-Phospho-L-homoserine phospho-lyase (adding water), EC 4.2.3.1, 4.2.99.2
   H2O + O-Phospho-L-homoserine -> H+ + Phosphate + L-Threonine  (cytosol)
   Genes: (Annotated_BL225C.CDS.11961 or smc00077) or ((smc00077))

28. L-threonine ammonia-lyase, EC 4.3.1.19
   L-Threonine -> NH3 + 2-Oxobutyrate  (cytosol)
   Genes: ((Annotated_BL225C.CDS.12955 or Annotated_BL225C.CDS.10633) or smc00936) or ((((smb20432)) or smc00936))

29. Aminoacetone:oxygen oxidoreductase(deaminating)(flavin-containing), EC 1.4.3.21, 1.4.3.4
   H2O + O2 + Aminoacetone -> H2O2 + NH3 + 2-Oxopropanal  (cytosol)
   Genes: Annotated_BL225C.CDS.3833

30. choline dehydrogenase, EC 1.1.1.1
   NAD + Choline <-> NADH + H+ + Betaine aldehyde  (cytosol)
   Genes: (Annotated_BL225C.CDS.11790 or smc03116 or smc00093 or smc04390 or Annotated_BL225C.CDS.10740) or ((smc03116 or smc00093 or smc04390) or (Annotated_BL225C.CDS.11978))

31. p-cumic alcohol:NAD+ oxidoreductase, EC 1.2.1.8
   NAD + H2O + Betaine aldehyde -> NADH + 2 H+ + BET  (cytosol)
   Genes: (Annotated_BL225C.CDS.12146 or smc00094) or ((smc00094))

32. Trimethylaminoacetate:L-homosysteine S-methyltransferase, EC 2.1.1.5
   Homocysteine + BET -> L-Methionine + Dimethylglycine  (cytosol)
   Genes: smc04325 or (smc04325)

33. p-Cumic alcohol:NADP+ oxidoreductase, EC 1.2.1.8
   NADP + H2O + Betaine aldehyde -> NADPH + 2 H+ + BET  (cytosol)
   Genes: (Annotated_BL225C.CDS.12146 or smc00094) or ((smc00094))

Genes: smc01256, Annotated_BL225C.CDS.12230, Annotated_BL225C.CDS.13413, smb20877, smb20616, Annotated_BL225C.CDS.10779, Annotated_BL225C.CDS.3961, smc01565, smc02438, smc01494, Annotated_BL225C.CDS.11832, smc03931, smc03933, smc04029, smc03104, Annotated_BL225C.CDS.10643, smc01770, Annotated_BL225C.CDS.12955, Annotated_BL225C.CDS.10633, smc00936, smb20432, smc04389, Annotated_BL225C.CDS.13549, Annotated_BL225C.CDS.11784, smb20678, smc00340, smc02849, smc01943, Annotated_BL225C.CDS.12864, smb20535, smc01564, Annotated_BL225C.CDS.11961, smc00077, smc04462, Annotated_BL225C.CDS.10616, smc01622, Annotated_BL225C.CDS.13260, Annotated_BL225C.CDS.10977, smc02045, smc02828, Annotated_BL225C.CDS.11947, smc00641, Annotated_BL225C.CDS.11749, smb20113, Annotated_BL225C.CDS.5436, smc00017, smc00293, smc04410, Annotated_BL225C.CDS.3833, Annotated_BL225C.CDS.12146, smc00094, smc02765, smc02766, smc04325, smc00640, Annotated_BL225C.CDS.10882, smc02049, smc02048, smc02047, Annotated_BL225C.CDS.10883, Annotated_BL225C.CDS.11790, smc03116, smc00093, smc04390, Annotated_BL225C.CDS.10740, Annotated_BL225C.CDS.11978

Subsystem: Glycine, serine and threonine metabolism